Glycine, serine and threonine metabolism in Actinomyces radicidentis
Subsystem of 111015.3 (emmamglass/ProbioticsAndWomensHealth), a genome-scale metabolic model of Actinomyces radicidentis. It holds 20 reactions and 28 genes.
The model file names no subsystems; reactions are grouped by the subsystem or pathway that their identifiers have in BiGG, VMH, KEGG or MetaCyc, so a group may be only a fragment of its pathway.
Gene identifiers with a prefix, such as ard:AXF14_04800, appear to be sequence matches in KEGG and can belong to other species.

- 2-Oxoglutarate + phosphoserine <=> L-Glutamate + 3-Phosphonooxypyruvate in the cytosol. 3Php Transaminase (EC 2.6.1.52), encoded by ard:AXF14_04800.
- NAD + 3-Phosphoglycerate <=> NADH + H+ + 3-Phosphonooxypyruvate in the cytosol. Phosphoglycerate Dehydrogenase (EC 1.1.1.95), encoded by ard:AXF14_04805 or ard:AXF14_09295.
- H2O + phosphoserine => Phosphate + L-Serine in the cytosol. L-O-Phosphoserine phosphohydrolase (EC 3.1.3.3), encoded by ard:AXF14_11670.
- L-Serine + Tetrahydrofolate <=> 5-10-Methylenetetrahydrofolate + H2O + Glycine in the cytosol. 5,10-Methylenetetrahydrofolate:glycine hydroxymethyltransferase (EC 2.1.2.1), encoded by ard:AXF14_07810 or fnc:HMPREF0946_01282.
- Glycine + Acetyl-CoA <=> L-2-Amino-acetoacetate + CoA in the cytosol. Acetyl-Coa:Glycine C-Acetyltransferase (EC 2.3.1.29), encoded by ard:AXF14_04405.
- L-Threonine + NAD <=> NADH + H+ + L-2-Amino-acetoacetate in the cytosol. L-Threonine:NAD+ oxidoreductase (EC 1.1.1.103), encoded by ard:AXF14_04400.
- Glycine + H+ + Lipoylprotein <=> CO2 + S-Aminomethyldihydrolipoylprotein in the cytosol. Glycine-Cleavage Complex (Lipoylprotein), Mitochondrial (EC 1.4.4.2), encoded by ard:AXF14_12705.
- S-Aminomethyldihydrolipoylprotein + Tetrahydrofolate <=> NH3 + 5-10-Methylenetetrahydrofolate + Dihydrolipolprotein in the cytosol. S-Aminomethyldihydrolipoylprotein:(6S)-Tetrahydrofolate Aminomethyltransferase (Ammonia-Forming) (EC 2.1.2.10), encoded by haer:DU502_16570 or ard:AXF14_12710.
- Dihydrolipolprotein + NAD <=> Lipoylprotein + NADH + H+ in the cytosol. dihydrolipoylprotein:NAD+ oxidoreductase (EC 1.8.1.4), encoded by cag:Cagg_1128 or ard:AXF14_10010 or kos:KORDIASMS9_03088 or dru:Desru_3401.
- L-Serine + Indoleglycerol phosphate <=> H2O + L-Tryptophan + Glyceraldehyde3-phosphate in the cytosol. Tryptophan Synthase (EC 4.2.1.20), encoded by ard:AXF14_11980 or ard:AXF14_11975.
- L-Serine => NH3 + Pyruvate in the cytosol. L-Serine Ammonia-Lyase (EC 4.2.1.13, 4.3.1.17, 4.3.1.19), encoded by ard:AXF14_02780 or ard:AXF14_00315 or ard:AXF14_04880.
- L-Serine + CDP-diacylglycerol <=> CMP + H+ + ps_BS in the cytosol. Cdp-Diacylglycerol:L-Serine 3-Phosphatidyltransferase (EC 2.7.8.8), encoded by ard:AXF14_02955.
- L-Aspartate + ATP <=> 4-Phospho-L-aspartate + ADP in the cytosol. Aspartate Kinase (EC 2.7.2.4), encoded by ard:AXF14_05340.
- NADPH + H+ + 4-Phospho-L-aspartate <=> L-Aspartate4-semialdehyde + NADP + Phosphate in the cytosol. Aspartate-Semialdehyde Dehydrogenase (EC 1.2.1.11), encoded by ard:AXF14_05345 or kci:CKCE_0405.
- NAD + L-Homoserine <=> NADH + H+ + L-Aspartate4-semialdehyde in the cytosol. Homoserine Dehydrogenase (EC 1.1.1.3), encoded by ard:AXF14_01105.
- NADP + L-Homoserine <=> NADPH + H+ + L-Aspartate4-semialdehyde in the cytosol. Homoserine Dehydrogenase (EC 1.1.1.3), encoded by ard:AXF14_01105.
- Creatine + H2O => Urea + Sarcosine in the cytosol. Creatine amidinohydrolase (EC 3.5.3.3), encoded by lmd:METH_15315.
- ATP + L-Homoserine => ADP + H+ + O-Phospho-L-homoserine in the cytosol. ATP:L-homoserine O-phosphotransferase (EC 2.7.1.39), encoded by ard:AXF14_01100.
- O-Phospho-L-homoserine + H2O => Phosphate + L-Threonine in the cytosol. O-Phospho-L-homoserine phospho-lyase (adding water) (EC 4.2.3.1, 4.2.99.2), encoded by ard:AXF14_04760.
- L-Threonine => NH3 + 2-Oxobutyrate in the cytosol. L-serine dehydratase (EC 4.3.1.19), encoded by ard:AXF14_02780 or ard:AXF14_00315.

Genes: ard:AXF14_04800, ard:AXF14_11670, ard:AXF14_04405, ard:AXF14_05340, ard:AXF14_07810, fnc:HMPREF0946_01282, lmd:METH_15315, cag:Cagg_1128, ard:AXF14_10010, kos:KORDIASMS9_03088, dru:Desru_3401, ard:AXF14_11980, ard:AXF14_11975, ard:AXF14_04400, ard:AXF14_05345, kci:CKCE_0405, haer:DU502_16570, ard:AXF14_12710, ard:AXF14_02780, ard:AXF14_00315, ard:AXF14_04880, ard:AXF14_12705, ard:AXF14_04760, ard:AXF14_04805, ard:AXF14_09295, ard:AXF14_01105, ard:AXF14_02955, ard:AXF14_01100